One subsystem of MAGs_co_12129 (ParkinsonLab/ChickenGIT_modeling), a genome-scale metabolic model of an organism or community that the file does not name: 3 reactions and 8 genes.

- H2O + ATP => ADP + Phosphate + H+ in the cytosol. ATP phosphohydrolase (protein-secreting) (EC 7.5.2.1, 3.6.3.19), encoded by MAGs_co_12129_fna2_61701_59968 or MAGs_co_12129_fna23_6359_7489 or MAGs_co_12129_fna4_9870_8395 or MAGs_co_12129_fna5_22884_24320 or MAGs_co_12129_fna5_70485_71540. KEGG R00086; MetaNetX MNXR96131.
- H2O [cytosol] + ATP [cytosol] + Phosphate [extracellular space] => ADP [cytosol] + 2 Phosphate [cytosol] + H+ [cytosol]. phosphate-transporting ATPase (EC 3.6.3.27, 3.A.1.7.-, 7.3.2.1), encoded by MAGs_co_12129_fna23_6359_7489 or MAGs_co_12129_fna2_102161_101100. MetaNetX MNXR102870.
- H2O [cytosol] + ATP [cytosol] + fe3 [extracellular space] => ADP [cytosol] + Phosphate [cytosol] + H+ [cytosol] + fe3 [cytosol]. ATP phosphohydrolase (ferric-ion-transporting) (EC 3.6.3.30, 7.2.2.e), encoded by MAGs_co_12129_fna2_97734_96439 or MAGs_co_12129_fna4_19589_17355. MetaNetX MNXR99525.

Genes: MAGs_co_12129_fna2_61701_59968, MAGs_co_12129_fna23_6359_7489, MAGs_co_12129_fna4_9870_8395, MAGs_co_12129_fna5_22884_24320, MAGs_co_12129_fna5_70485_71540, MAGs_co_12129_fna2_102161_101100, MAGs_co_12129_fna2_97734_96439, MAGs_co_12129_fna4_19589_17355

Subsystem: arsenate detoxification I